One subsystem of 1950585.0 (lanl/friendlyNets), a genome-scale metabolic model of Bacteroidales bacterium UBA4676: 17 reactions and 10 genes.
The model file names no subsystems; reactions are grouped by the subsystem or pathway that their identifiers have in BiGG, VMH, KEGG or MetaCyc, so a group may be only a fragment of its pathway.

- (R)-3-Hydroxyoctanoyl-[acyl-carrier protein] <-> (2E)-Octenoyl-[acp] + H2O in the cytosol. (3R)-3-Hydroxybutanoyl-[acyl-carrier-protein] hydro-lyase (EC 2.3.1.85, 2.3.1.86, 4.2.1.58), encoded by MDA3822730.1 or MDA3821339.1.
- (R)-3-Hydroxybutanoyl-[acyl-carrier protein] <-> But-2-enoyl-[acyl-carrier protein] + H2O in the cytosol. (3R)-3-Hydroxybutanoyl-[acyl-carrier-protein] hydro-lyase (EC 4.2.1.58), encoded by MDA3822730.1 or MDA3821339.1.
- D-3-Hydroxyhexanoyl-[acp] <-> (2E)-Hexenoyl-[acp] + H2O in the cytosol. (3R)-3-Hydroxybutanoyl-[acyl-carrier-protein] hydro-lyase (EC 2.3.1.85, 2.3.1.86, 4.2.1.58), encoded by MDA3822730.1 or MDA3821339.1.
- ATP + CoA + Palmitate -> Palmitoyl-CoA + PPi + AMP + H+ in the cytosol. Palmitate:CoA ligase (AMP-forming) (EC 6.2.1.3), encoded by MDA3822228.1 or MDA3822925.1 or MDA3821412.1.
- D-3-Hydroxydodecanoyl-[acp] <-> (2E)-Dodecenoyl-[acp] + H2O in the cytosol. (3R)-3-Hydroxybutanoyl-[acyl-carrier-protein] hydro-lyase (EC 2.3.1.85, 2.3.1.86, 4.2.1.58), encoded by MDA3822730.1 or MDA3821339.1.
- ATP + Acetyl-CoA + H2CO3 -> ADP + Phosphate + H+ + Malonyl-CoA in the cytosol. Acetyl-CoA:carbon-dioxide ligase (ADP-forming) (EC 6.4.1.2), encoded by MDA3823438.1 or MDA3823136.1 or MDA3823438.1 or MDA3823136.1.
- H+ + Malonyl-CoA + ACP -> CoA + Malonyl-acyl-carrierprotein- in the cytosol. Malonyl-CoA:[acyl-carrier-protein] S-malonyltransferase (EC 2.3.1.39, 2.3.1.85, 2.3.1.86), no gene assigned.
- Butyryl-ACP + Malonyl-acyl-carrierprotein- -> 3-Oxohexanoyl-[acp] + CO2 + ACP in the cytosol. butyryl-[acyl-carrier protein]:malonyl-[acyl-carrier-protein] C-acyltransferase (decarboxylating) (EC 2.3.1.179, 2.3.1.180, 2.3.1.41), encoded by MDA3823424.1.
- Hexanoyl-ACP + H+ + Malonyl-acyl-carrierprotein- -> 3-oxooctanoyl-acp + CO2 + ACP in the cytosol. hexanoyl-[acyl-carrier protein]:malonyl-[acyl-carrier-protein] C-acyltransferase (decarboxylating) (EC 2.3.1.179, 2.3.1.180, 2.3.1.41), encoded by MDA3823424.1.
- Acetyl-CoA + Malonyl-acyl-carrierprotein- -> Acetoacetyl-ACP + CoA + CO2 in the cytosol. FabH (EC 2.3.1.180), encoded by MDA3821769.1 or MDA3822702.1.
- Decanoyl-ACP + Malonyl-acyl-carrierprotein- -> 3-oxododecanoyl-acp + CO2 + ACP in the cytosol. Decanoyl-[acyl-carrier protein]:malonyl-[acyl-carrier-protein] C-acyltransferase (decarboxylating) (EC 2.3.1.179, 2.3.1.180, 2.3.1.41), encoded by MDA3823424.1.
- Dodecanoyl-ACP + Malonyl-acyl-carrierprotein- -> 3-oxotetradecanoyl-acp + CO2 + ACP in the cytosol. dodecanoyl-[acyl-carrier-protein]:malonyl-[acyl-carrier-protein] C-acyltransferase (decarboxylating) (EC 2.3.1.179, 2.3.1.180, 2.3.1.41), encoded by MDA3823424.1.
- NADPH + 3-oxotetradecanoyl-acp -> NADP + HMA in the cytosol. (3R)-3-Hydroxytetradecanoyl-[acyl-carrier-protein]:NADP+ oxidoreductase (EC 1.1.1.100, 2.3.1.85, 2.3.1.86), no gene assigned.
- Acetyl-ACP + Malonyl-acyl-carrierprotein- -> CO2 + Acetoacetyl-ACP + ACP in the cytosol. Acyl-[acyl-carrier-protein]:malonyl-[acyl-carrier-protein] C-acyltransferase (decarboxylating) (EC 2.3.1.179, 2.3.1.180, 2.3.1.41), encoded by MDA3823424.1.
- Myristoyl-ACP + Malonyl-acyl-carrierprotein- -> 3-oxohexadecanoyl-acp + CO2 + ACP in the cytosol. Tetradecanoyl-[acyl-carrier protein]:malonyl-[acyl-carrier-protein] C-acyltransferase (decarboxylating) (EC 2.3.1.179, 2.3.1.180, 2.3.1.41), encoded by MDA3823424.1.
- Octanoyl-ACP + Malonyl-acyl-carrierprotein- -> 3-oxodecanoyl-acp + CO2 + ACP in the cytosol. Octanoyl-[acyl-carrier protein]:malonyl-[acyl-carrier-protein] C-acyltransferase (decarboxylating) (EC 2.3.1.179, 2.3.1.180, 2.3.1.41), encoded by MDA3823424.1.
- R-3-hydroxypalmitoyl-acyl-carrierprotein- <-> (2E)-Hexadecenoyl-[acp] + H2O in the cytosol. (3R)-3-Hydroxypalmitoyl-[acyl-carrier-protein] hydro-lyase (EC 2.3.1.85, 2.3.1.86, 4.2.1.61), encoded by MDA3822730.1 or MDA3821339.1.

Subsystem: Fatty acid biosynthesis